Reactions with no subsystem in Escherichia coli O127 H27 str C43 90
Subsystem of AGORA2 Escherichia coli O127 H27 str C43 90, a genome-scale metabolic model of Escherichia coli O127 H27 str C43 90, version 2.01. It holds 36 reactions and 11 genes.

reaction | equation | compartment | EC | gene rule | PMID
ATPS4pp: ATP synthase (four protons for one ATP), periplasmatic | ADP [cytosol] + 4 H+ [periplasm] + phosphate [cytosol] => ATP [cytosol] + H2O [cytosol] + 3 H+ [cytosol] | several | - | - | -
CYTBDpp: cytochrome oxidase bd (ubiquinol-8: 2 protons), periplasmatic | 2 H+ [cytosol] + 0.5 O2 [cytosol] + Ubiquinol-8 [cytosol] => H2O [cytosol] + 2 H+ [periplasm] + Ubiquinone-8 [cytosol] | several | - | - | -
FDH2pp: formate dehydrogenase (quinone-8: 2 protons), periplasmatic | Formate [cytosol] + 3 H+ [cytosol] + Ubiquinone-8 [cytosol] => CO2 [cytosol] + 2 H+ [periplasm] + Ubiquinol-8 [cytosol] | several | - | - | -
FDMO: FMNH2-dependent monooxygenase | Reduced FMN + Isethionic acid + O2 => FMN + glycolaldehyde + H2O + H+ + Sulfite | cytosol | 1.14.14.5 | C4390_RS18900 | -
FDMO2: FMNH2-dependent monooxygenase (methanesulfonate) | Reduced FMN + methanesulfonate + O2 => formaldehyde + FMN + H2O + H+ + Sulfite | cytosol | 1.14.14.34, 1.14.14.5, 1.14.14. | C4390_RS18900 | -
FDMO3: FMNH2-dependent monooxygenase (ethanesulfonate) | ethanesulfonate + Reduced FMN + O2 => Acetaldehyde + FMN + H2O + H+ + Sulfite | cytosol | - | C4390_RS18900 | -
FDMO4: FMNH2-dependent monooxygenase (butanesulfonate) | butanesulfonate + Reduced FMN + O2 => Butanal + FMN + H2O + H+ + Sulfite | cytosol | 1.14.14.5 | C4390_RS18900 | -
FDMO5: FMN-dependent monooxygenase (hexanesulfonate) | Reduced FMN + hexanesulfonate + O2 => FMN + H2O + H+ + hexanal + Sulfite | cytosol | - | C4390_RS18900 | -
FDMO6: FMNH2-dependent monooxygenase (sulfoacetate) | Reduced FMN + O2 + sulfoacetate => FMN + glyoxylate + H2O + H+ + Sulfite | cytosol | - | C4390_RS18900 | -
FRDO: frdo | Reduced ferredoxin + NADP+ => Oxidized ferredoxin + H+ + NADPH | cytosol | 1.18.1.2 | C4390_RS04540 | -
HYD4: hydrogen:ferredoxin oxidoreductase | Reduced ferredoxin => Oxidized ferredoxin + Hydrogen | cytosol | 1.12.7.2 | - | -
HYD1pp: hydrogenase (ubiquinone-8: 2 protons), periplasmatic | Hydrogen [cytosol] + 2 H+ [cytosol] + Ubiquinone-8 [cytosol] => 2 H+ [periplasm] + Ubiquinol-8 [cytosol] | several | - | - | -
HYD2pp: Hydrogenase (menaquinone8: 2 protons), periplasmatic | Hydrogen [cytosol] + 2 H+ [cytosol] + Menaquinone 8 [cytosol] => 2 H+ [periplasm] + Menaquinol 8 [cytosol] | several | - | - | -
CYOmqpp: Cytochrome oxidase, proton pump (Menaquinol), periplasmatic | 4 H+ [cytosol] + Menaquinol 8 [cytosol] + 0.5 O2 [cytosol] => H2O [cytosol] + 4 H+ [periplasm] + Menaquinone 8 [cytosol] | several | - | - | -
NADH10: NADH dehydrogenase (menaquinone-8 & 0 protons) | H+ + Menaquinone 8 + NADH => Menaquinol 8 + NAD+ | cytosol | 1.6.5.3 | C4390_RS17675 | -
CYTBD2pp: cytochrome oxidase bd (menaquinol-8: 2 protons), periplasmatic | 2 H+ [cytosol] + Menaquinol 8 [cytosol] + 0.5 O2 [cytosol] => H2O [cytosol] + 2 H+ [periplasm] + Menaquinone 8 [cytosol] | several | - | - | -
bio1 | 0.0079397 10-Formyltetrahydrofolate + 0.0079397 2-Demethylmenaquinone 8 + 0.0079397 5-Methyltetrahydrofolate + 0.0079397 acyl carrier protein + 0.0018061 Peptidoglycan polymer (n subunits) + 0.0079397 Adenosylcobalamin + 0.26756 L-alanine + 0.0079397 S-Adenosyl-L-methionine + 0.1934 L-arginine + 0.14833 L-asparagine + 0.14833 L-aspartate + 41.2914 ATP + 0.0079397 calcium(2+) + 0.0079397 Chloride + 0.0085871 cardiolipin (tetraoctadecanoyl, n-C18:0) + 0.0085871 cardiolipin (14-methyl-hexadecanoyl, anteiso-C17) + 0.0085871 cardiolipin (15-methyl-hexadecanoyl, iso-C17) + 0.0079397 CoA + 0.0079397 Co2+ + 0.025039 core oligosaccharide lipid A + 0.026124 CTP + 0.0079397 Cu2+ + 0.056954 L-cysteine + 0.013275 dATP + 0.013598 dCTP + 0.013598 dGTP + DNA replication + 0.013275 dTTP + 0.0079397 FAD + 0.0079397 Fe2+ + 0.0079397 Fe3+ + 0.261 L-glutamine + 0.261 L-glutamate + 0.40933 Glycine + 0.0079397 Reduced glutathione + 0.042403 GTP + 41.257 H+ + 0.081948 L-histidine + 0.27043 L-isoleucine + 0.0079397 potassium + 0.02504 KDO(2)-lipid IV(A) with laurate + 0.34746 L-leucine + 0.3237 L-lysine + 0.1135 L-methionine + 0.0079397 magnesium + 0.0079397 Mn2+ + 0.0079397 Menaquinone 8 + 0.0079397 NAD+ + 0.0079397 NADP+ + 0.0085871 phosphatidylethanolamine (dioctadecanoyl, n-C18:0) + 0.0085871 Phosphatidylethanolamine (14-methyl-hexadecanoyl, anteiso-C17) + 0.0085871 Phosphatidylethanolamine (15-methyl-hexadecanoyl, iso-C17) + 0.0085871 Phosphatidylglycerol (dioctadecanoyl, n-C18:0) + 0.0085871 Phosphatidylglycerol (14-methyl-hexadecanoyl, anteiso-C17) + 0.0085871 Phosphatidylglycerol (15-methyl-hexadecanoyl, iso-C17) + 0.17619 L-phenylalanine + 0.0079397 Protoheme + 0.16103 L-proline + Protein biosynthesis + 0.0079397 Putrescine + 0.0079397 Pyridoxal 5-phosphate + 0.0079397 Ubiquinone-8 + 0.0079397 Riboflavin + RNA transcription + 0.21675 L-serine + 0.0079397 Siroheme + 0.0079397 sulfate + 0.0079397 Spermidine + 0.0079397 5,6,7,8-Tetrahydrofolate + 0.0079397 Thiamine diphosphate + 0.18684 L-threonine + 0.054496 L-tryptophan + 0.11104 L-tyrosine + 0.0018061 Undecaprenyl diphosphate + 0.028225 UTP + 0.30772 L-valine + 0.0079397 Zinc => 0.0072242 Peptidoglycan polymer (n-1 subunits) + 41.257 ADP + 0.0079397 apoprotein + Produced biomass + 0.0079397 Cobinamide + 0.0079397 5,6-Dimethylbenzimidazole + 45.354 H2O + 41.2491 phosphate + 0.18489 Diphosphate | cytosol | - | - | -
DMSOR1: Dimethyl sulfoxide reductase (Menaquinol 8) | Dimethyl sulfoxide + Menaquinol 8 => Dimethyl sulfide + H2O + Menaquinone 8 | cytosol | 1.8.5.3 | C4390_RS19095 and C4390_RS19090 and C4390_RS19100 | -
DMSORmqpp: Dimethyl sulfoxide reductase (Menaquinol), periplasmatic | Dimethyl sulfoxide [periplasm] + Menaquinol 8 [cytosol] => Dimethyl sulfide [periplasm] + H2O [periplasm] + Menaquinone 8 [cytosol] | several | - | - | -
NO2rPmqpp: Ammonia-forming cytochrome c nitrite reductase, periplasmic (Menaquinol), periplasmatic | 2 H+ [periplasm] + 3 Menaquinol 8 [cytosol] + Nitrite [periplasm] => 2 H2O [periplasm] + 3 Menaquinone 8 [cytosol] + Ammonium [periplasm] | several | - | - | -
NO3R2pp: Nitrate reductase (Menaquinol-8), periplasmatic | 2 H+ [cytosol] + Menaquinol 8 [cytosol] + Nitrate [cytosol] => H2O [cytosol] + 2 H+ [periplasm] + Menaquinone 8 [cytosol] + Nitrite [cytosol] | several | - | - | -
NTRIR5: Cytochrome c nitrite reductase | 6 Ferricytochrome c + 2 H2O + Ammonium <=> 6 Ferrocytochrome C + 8 H+ + Nitrite | cytosol | 1.7.2.2 | C4390_RS03970 | -
NO3rPmqpp: Respiratory nitrate reductase, periplasmic (Menaquinol), periplasmatic | Menaquinol 8 [cytosol] + Nitrate [periplasm] => H2O [periplasm] + Menaquinone 8 [cytosol] + Nitrite [periplasm] | several | - | - | -
NO2rPuqpp: Ammonia-forming cytochrome c nitrite reductase, periplasmic (Ubiquinol), periplasmatic | 2 H+ [periplasm] + Nitrite [periplasm] + 3 Ubiquinol-8 [cytosol] => 2 H2O [periplasm] + Ammonium [periplasm] + 3 Ubiquinone-8 [cytosol] | several | - | - | -
TMAOR1: Trimethylamine N-oxide reductase (menaquinol 8) | H+ + Menaquinol 8 + Trimethylamine N-oxide => H2O + Menaquinone 8 + trimethylamine | cytosol | 1.6.6.9 | C4390_RS19095 and C4390_RS19100 and C4390_RS19090 | -
TMAOR1epp: Trimethylamine N-oxide reductase menaquinol 8 (extracellular) irreversible, periplasmatic | H+ [periplasm] + Menaquinol 8 [cytosol] + Trimethylamine N-oxide [periplasm] => H2O [periplasm] + Menaquinone 8 [cytosol] + trimethylamine [periplasm] | several | - | - | -
TMAOR2epp: Trimethylamine N-oxide reductase demethylmenaquinol 8 (extracellular), periplasmatic | 2-Demethylmenaquinol 8 [cytosol] + H+ [periplasm] + Trimethylamine N-oxide [periplasm] <=> 2-Demethylmenaquinone 8 [cytosol] + H2O [periplasm] + trimethylamine [periplasm] | several | - | - | -
HYD3: Hydrogenase (Demethylmenaquinone-8: 2 protons) | 2-Demethylmenaquinone 8 + Hydrogen => 2-Demethylmenaquinol 8 | cytosol | 1.12.99.6 | (C4390_RS08940 or C4390_RS18715) and (C4390_RS18710 or C4390_RS08955) | -
DMSOR2: Dimethyl sulfoxide reductase (Demethylmenaquinol 8) | 2-Demethylmenaquinol 8 + Dimethyl sulfoxide => 2-Demethylmenaquinone 8 + Dimethyl sulfide + H2O | cytosol | 1.8.5.3 | C4390_RS19100 and C4390_RS19090 and C4390_RS19095 | -
NADH9: NADH dehydrogenase (demethylmenaquinone-8 & 0 protons) | 2-Demethylmenaquinone 8 + H+ + NADH => 2-Demethylmenaquinol 8 + NAD+ | cytosol | 1.6.5.3 | C4390_RS17675 | -
DMSORdmqpp: Dimethyl sulfoxide reductase (2-demethylmenaquinone), periplasmatic | 2-Demethylmenaquinol 8 [cytosol] + Dimethyl sulfoxide [periplasm] => 2-Demethylmenaquinone 8 [cytosol] + Dimethyl sulfide [periplasm] + H2O [periplasm] | several | - | - | -
TMAOR2: Trimethylamine N-oxide reductase (demethylmenaquinol 8) | 2-Demethylmenaquinol 8 + H+ + Trimethylamine N-oxide => 2-Demethylmenaquinone 8 + H2O + trimethylamine | cytosol | 1.6.6.9 | C4390_RS19095 and C4390_RS19090 and C4390_RS19100 | -
NADH5: NADH dehydrogenase (ubiquinone-8 ) | H+ + NADH + Ubiquinone-8 => NAD+ + Ubiquinol-8 | cytosol | 1.6.5.3 | C4390_RS17675 | -
NADH6pp: NADH dehydrogenase (ubiquinone-8 & 3.5 protons), periplasmatic | 4.5 H+ [cytosol] + NADH [cytosol] + Ubiquinone-8 [cytosol] => 3.5 H+ [periplasm] + NAD+ [cytosol] + Ubiquinol-8 [cytosol] | several | - | - | -
NO3R1pp: Nitrate reductase (Ubiquinol-8), periplasmatic | 2 H+ [cytosol] + Nitrate [cytosol] + Ubiquinol-8 [cytosol] => H2O [cytosol] + 2 H+ [periplasm] + Nitrite [cytosol] + Ubiquinone-8 [cytosol] | several | - | - | -
NO3rPuqpp: Respiratory nitrate reductase, periplasmic (Ubiquinol), periplasmatic | Nitrate [periplasm] + Ubiquinol-8 [cytosol] => H2O [periplasm] + Nitrite [periplasm] + Ubiquinone-8 [cytosol] | several | - | - | -

Genes: C4390_RS19095, C4390_RS19090, C4390_RS19100, C4390_RS18900, C4390_RS04540, C4390_RS08940, C4390_RS18715, C4390_RS18710, C4390_RS08955, C4390_RS17675, C4390_RS03970